One subsystem of Path2Models BMID000000140947, a genome-scale metabolic model of Francisella tularensis subsp. mediasiatica (strain FSC147): 22 reactions and 6 genes.
The model assigns no subsystems; reactions are grouped by the KEGG pathway of their KEGG reaction, so a group may be only a fragment of its pathway. Arrows are two-way because the pipeline did not curate directions.

- H(+) + palmitoyl-CoA + FAD ⇌ H(+) + FADH2 + (E)-hexadec-2-enoyl-CoA in the intracellular. Palmitoyl-CoA:oxygen 2-oxidoreductase (EC 1.3.3.6, 1.3.8.7, 1.3.8.8, 1.3.8.9, 1.3.99.-, 1.3.99.13, 1.3.99.3), encoded by FTM_0369.
- H(+) + FADH2 + trans-dec-2-enoyl-CoA ⇌ H(+) + decanoyl-CoA + FAD in the intracellular. Decanoyl-CoA:(acceptor) 2,3-oxidoreductase (EC 1.3.3.6, 1.3.8.7, 1.3.8.8, 1.3.99.-, 1.3.99.13, 1.3.99.3), encoded by FTM_0369.
- CoA + 3-oxolauroyl-CoA ⇌ acetyl-CoA(4-) + decanoyl-CoA in the intracellular. Decanoyl-CoA:acetyl-CoA C-acyltransferase (EC 2.3.1.155, 2.3.1.16, 2.3.1.9), encoded by FTM_0367.
- CoA + 3-oxohexanoyl-CoA ⇌ acetyl-CoA(4-) + butanoyl-CoA in the intracellular. butanoyl-CoA:acetyl-CoA C-butanoyltransferase (EC 2.3.1.155, 2.3.1.16, 2.3.1.9), encoded by FTM_0367.
- CoA + 3-oxooctanoyl-CoA ⇌ acetyl-CoA(4-) + hexanoyl-CoA in the intracellular. Hexanoyl-CoA:acetyl-CoA C-acyltransferase (EC 2.3.1.155, 2.3.1.16, 2.3.1.9), encoded by FTM_0367.
- CoA + 3-oxodecanoyl-CoA ⇌ acetyl-CoA(4-) + octanoyl-CoA(4-) in the intracellular. Octanoyl-CoA:acetyl-CoA C-acyltransferase (EC 2.3.1.155, 2.3.1.16, 2.3.1.9), encoded by FTM_0367.
- CoA + 3-oxotetradecanoyl-CoA ⇌ acetyl-CoA(4-) + lauroyl-CoA(4-) in the intracellular. Lauroyl-CoA:acetyl-CoA C-acyltransferase (EC 2.3.1.155, 2.3.1.16, 2.3.1.9), encoded by FTM_0367.
- CoA + 3-oxopalmitoyl-CoA(4-) ⇌ acetyl-CoA(4-) + myristoyl-CoA(4-) in the intracellular. myristoyl-CoA:acetylCoA C-myristoyltransferase (EC 2.3.1.155, 2.3.1.16, 2.3.1.9), encoded by FTM_0367.
- H(+) + myristoyl-CoA(4-) + FAD ⇌ H(+) + FADH2 + trans-tetradec-2-enoyl-CoA in the intracellular. Tetradecanoyl-CoA:(acceptor) 2,3-oxidoreductase (EC 1.3.3.6, 1.3.8.7, 1.3.8.8, 1.3.8.9, 1.3.99.-, 1.3.99.13, 1.3.99.3), encoded by FTM_0369.
- H(+) + lauroyl-CoA(4-) + FAD ⇌ H(+) + FADH2 + trans-dodec-2-enoyl-CoA(4-) in the intracellular. Lauroyl-CoA:(acceptor) 2,3-oxidoreductase (EC 1.3.3.6, 1.3.8.7, 1.3.8.8, 1.3.99.-, 1.3.99.13, 1.3.99.3), encoded by FTM_0369.
- H(+) + octanoyl-CoA(4-) + FAD ⇌ H(+) + FADH2 + trans-oct-2-enoyl-CoA in the intracellular. Octanoyl-CoA:oxygen 2-oxidoreductase (EC 1.3.3.6, 1.3.8.7, 1.3.8.8, 1.3.99.-, 1.3.99.13, 1.3.99.3), encoded by FTM_0369.
- H(+) + FADH2 + trans-hex-2-enoyl-CoA ⇌ H(+) + hexanoyl-CoA + FAD in the intracellular. Hexanoyl-CoA:(acceptor) 2,3-oxidoreductase (EC 1.3.3.6, 1.3.8.1, 1.3.8.7, 1.3.8.8, 1.3.99.-, 1.3.99.13, 1.3.99.2, 1.3.99.3), encoded by FTM_0369.
- H(+) + crotonoyl-CoA(4-) + FADH2 ⇌ H(+) + butanoyl-CoA + FAD in the intracellular. Butanoyl-CoA:oxygen 2-oxidoreductase (EC 1.3.3.6, 1.3.8.1, 1.3.8.7, 1.3.99.-, 1.3.99.2, 1.3.99.3), encoded by FTM_0369.
- H(+) + NADH(2-) + acetoacetyl-CoA(4-) ⇌ (S)-3-hydroxybutanoyl-CoA(4-) + NAD(+) in the intracellular. (S)-3-Hydroxybutanoyl-CoA:NAD+ oxidoreductase (EC 1.1.1.157, 1.1.1.211, 1.1.1.35), encoded by FTM_0368.
- H(+) + NADH(2-) + 3-oxohexanoyl-CoA ⇌ (S)-3-hydroxyhexanoyl-CoA + NAD(+) in the intracellular. (S)-hydroxyhexanoyl-CoA:NAD+ oxidoreductase (EC 1.1.1.211, 1.1.1.35), encoded by FTM_0368.
- H(+) + NADH(2-) + 3-oxooctanoyl-CoA ⇌ (S)-3-hydroxyoctanoyl-CoA + NAD(+) in the intracellular. (S)-hydroxyoctanoyl-CoA:NAD+ oxidoreductase (EC 1.1.1.211, 1.1.1.35), encoded by FTM_0368.
- H(+) + NADH(2-) + 3-oxodecanoyl-CoA ⇌ (S)-3-hydroxydecanoyl-CoA + NAD(+) in the intracellular. (S)-hydroxydecanoyl-CoA:NAD+ oxidoreductase (EC 1.1.1.211, 1.1.1.35), encoded by FTM_0368.
- H(+) + NADH(2-) + 3-oxolauroyl-CoA ⇌ (S)-3-hydroxylauroyl-CoA + NAD(+) in the intracellular. (S)-3-hydroxydodecanoyl-CoA:NAD+ oxidoreductase (EC 1.1.1.211, 1.1.1.35), encoded by FTM_0368.
- H(+) + NADH(2-) + aldehyde ⇌ NAD(+) + a primary alcohol in the intracellular. primary_alcohol:NAD+ oxidoreductase (EC 1.1.1.1, 1.1.1.71), encoded by FTM_0472.
- H(+) + NADH(2-) + 3-oxotetradecanoyl-CoA ⇌ (S)-3-hydroxytetradecanoyl-CoA + NAD(+) in the intracellular. (S)-3-Hydroxytetradecanoyl-CoA:NAD+ oxidoreductase (EC 1.1.1.211, 1.1.1.35), encoded by FTM_0368.
- H(+) + NADH(2-) + 3-oxopalmitoyl-CoA(4-) ⇌ NAD(+) + (S)-3-hydroxypalmitoyl-CoA in the intracellular. (S)-3-Hydroxyhexadecanoyl-CoA:NAD+ oxidoreductase (EC 1.1.1.211, 1.1.1.35), encoded by FTM_0368.
- diphosphate(3-) + AMP + palmitoyl-CoA ⇌ palmitate + CoA + ATP in the intracellular. Palmitate:CoA ligase (AMP-forming) (EC 6.2.1.12, 6.2.1.3), encoded by FTM_0370 or FTM_1112.

Subsystem: Fatty acid degradation